Amino sugar and nucleotide sugar metabolism in Hoylesella buccalis ATCC 35310
Subsystem of 679190.3 (emmamglass/bacterialvaginosis_interactions), a genome-scale metabolic model of Hoylesella buccalis ATCC 35310. It holds 17 reactions and 28 genes.
The model file names no subsystems; reactions are grouped by the subsystem or pathway that their identifiers have in BiGG, VMH, KEGG or MetaCyc, so a group may be only a fragment of its pathway.
The model names genes by KEGG entries, such as clt:CM240_1652. These are probably homologs, not this organism's own genes.

1. Udp-4-Amino-4,6-Dideoxy-N-Acetyl-Beta-L-Altrosamine:2-Oxoglutarate Aminotransferase, EC 2.6.1.92
   UDP-2-acetamido-4-amino-2,4,6-trideoxy-beta-L-altrose + 2-Oxoglutarate <=> UDP-2-acetamido-2,6-dideoxy-beta-L-arabino-4-hexulose + L-Glutamate  (cytosol)
   Genes: clt:CM240_1652

2. CTP:N-acetylneuraminate cytidylyltransferase, EC 2.7.7.43
   5-acetamido-3,5-dideoxy-D-glycero-beta-D-galacto-non-2-ulopyranosonate + CTP => CMP-N-acetylneuraminate + PPi + H+  (cytosol)
   Genes: bsa:Bacsa_3467

3. Ctp:N-Glycoloylneuraminate Cytidylyltransferase, EC 2.7.7.43
   NeuNGc + CTP => CMP-NeuNGc + PPi + H+  (cytosol)
   Genes: bsa:Bacsa_3467

4. UDP-N-acetyl-D-glucosamine 2-epimerase, EC 5.1.3.14
   UDP-N-acetylglucosamine <=> UDP-N-acetyl-D-mannosamine  (cytosol)
   Genes: peo:AS203_08065

5. chitobiose N-acetylglucosaminohydrolase, EC 3.2.1.52
   Chitobiose + H2O <=> 2 N-Acetyl-beta-D-glucosamine  (cytosol)
   Genes: pth:PTH_2281 or rbar:AWN76_000305 or hhd:HBHAL_2473 or pro:HMPREF0669_00654 or aaxa:NCTC10138_00181 or bvu:BVU_4138 or gdj:Gdia_1396 or smb:smi_1537 or ecog:FIV45_17100 or aswu:HUW51_05890 or bcac:CGC64_08295

6. N-acetyl-D-glucosamine 2-epimerase, EC 5.1.3.8
   N-Acetyl-beta-D-glucosamine <=> N-Acetyl-D-mannosamine  (cytosol)
   Genes: boa:Bovatus_00309

7. N-Acetylneuraminate pyruvate-lyase (N-acetyl-D-mannosamine-forming), EC 4.1.3.3
   5-acetamido-3,5-dideoxy-D-glycero-beta-D-galacto-non-2-ulopyranosonate <=> Pyruvate + N-Acetyl-D-mannosamine  (cytosol)
   Genes: bcac:CGC64_15635

8. Phosphoenolpyruvate:Udp-N-Acetyl-D-Glucosamine 1-Carboxyvinyl-Transferase, EC 2.5.1.7
   UDP-N-acetylglucosamine + Phosphoenolpyruvate => UDP-N-acetylglucosamine enolpyruvate + Phosphate  (cytosol)
   Genes: poc:NCTC13071_00801 or lmoi:VV02_16290

9. UDP-N-acetylmuramate:NADP+ oxidoreductase, EC 1.1.1.158, 1.3.1.98
   NADP + UDP-MurNAc <=> NADPH + H+ + UDP-N-acetylglucosamine enolpyruvate  (cytosol)
   Genes: peo:AS203_02490

10. UDP-N-acetylmuramate:NADP+ oxidoreductase, EC 1.1.1.158, 1.3.1.98
   UDP-MurNAc + NAD <=> NADH + H+ + UDP-N-acetylglucosamine enolpyruvate  (cytosol)
   Genes: peo:AS203_02490

11. Udp-4-Deoxy-4-Formamido-L-Arabinose:Undecaprenyl-Phosphate 4-Deoxy-4-Formamido-L-Arabinosyltransferase, EC 2.4.2.-, 2.7.8.30
   UDP-L-Ara4FN + H+ + Undecaprenylphosphate <=> Undecaprenyl phosphate alpha-L-Ara4FN + UDP  (cytosol)
   Genes: dbr:Deba_2097

12. Protein-N(pai)-phosphohistidine:sugar N(pai)-phosphotransferase, EC 2.7.1.69
   N-Acetylmuramate + Protein N-pros-phosphohistidine <=> 2-acetamido-3-O-[(1R)-1-carboxylatoethyl]-2-deoxy-6-O-phosphonato-beta-D-glucopyranose + Protein histidine  (cytosol)
   Genes: rpy:Y013_08670

13. N-Acetylmuramate 6-Phosphate Hydro-Lyase (N-Acetyl-D-Glucosamine 6-Phosphate Forming), EC 4.2.1.126
   2-acetamido-3-O-[(1R)-1-carboxylatoethyl]-2-deoxy-6-O-phosphonato-beta-D-glucopyranose + H2O <=> N-Acetyl-D-glucosamine 6-phosphate + D-Lactate  (cytosol)
   Genes: bhf:C3V43_10870

14. Udp-N-Acetylglucosamine Hydro-Lyase (Inverting; Udp-2-Acetamido-2,6-Dideoxy-Beta-L-Arabino-Hexos-4-Ulose-Forming), EC 4.2.1.115
   UDP-N-acetylglucosamine => UDP-2-acetamido-2,6-dideoxy-beta-L-arabino-4-hexulose + H2O  (cytosol)
   Genes: dal:Dalk_0626 or pyg:AWM70_14020

15. N-Acetyl-D-glucosamine amidohydrolase, EC 3.5.1.33
   N-Acetyl-D-glucosamine + H2O <=> GLUM + Acetate  (cytosol)

16. Atp:D-Glucosamine 6-Phosphotransferase, EC 2.7.1.1, 2.7.1.8
   GLUM + ATP <=> D-Glucosamine phosphate + ADP + H+  (cytosol)
   Genes: rud:TH61_04440 or pgi:PG_1100

17. D-Glucosamine-6-Phosphate Aminohydrolase (Ketol Isomerizing), EC 3.5.99.6
   H2O + D-Glucosamine phosphate <=> NH3 + 6-O-phosphonato-beta-D-fructofuranose  (cytosol)
   Genes: pro:HMPREF0669_00653 or peo:AS203_02660

Genes: boa:Bovatus_00309, rud:TH61_04440, pgi:PG_1100, clt:CM240_1652, pro:HMPREF0669_00653, peo:AS203_02660, bsa:Bacsa_3467, peo:AS203_08065, pth:PTH_2281, rbar:AWN76_000305, hhd:HBHAL_2473, pro:HMPREF0669_00654, aaxa:NCTC10138_00181, bvu:BVU_4138, gdj:Gdia_1396, smb:smi_1537, ecog:FIV45_17100, aswu:HUW51_05890, bcac:CGC64_08295, poc:NCTC13071_00801, lmoi:VV02_16290, dbr:Deba_2097, rpy:Y013_08670, dal:Dalk_0626, pyg:AWM70_14020, bhf:C3V43_10870, peo:AS203_02490, bcac:CGC64_15635